AGORA2 Escherichia coli O104 H4 str ON2011: Nucleotide interconversion
Organism: Escherichia coli O104 H4 str ON2011
85 reactions and 73 genes.

1. 2,3-Cyclic UMP 3-nucleotidohydrolase, EC 3.1.4.16
   2,3-cyclic UMP(1-) + H2O → 3-UMP(2-) + H+  (cytosol)
   Genes: O79_RS0118005

2. 2,3-Cyclic CMP 3-nucleotidohydrolase, EC 3.1.4.16
   2,3-Cyclic CMP + H2O → 3-cmp + H+  (cytosol)
   Genes: O79_RS0118005

3. 2,3-Cyclic AMP 3-nucleotidohydrolase, EC 3.1.4.16
   2,3-Cyclic AMP + H2O → 3-AMP(2-) + H+  (cytosol)
   Genes: O79_RS0118005

4. 2,3-Cyclic GMP 3-nucleotidohydrolase, EC 3.1.4.16
   2,3-Cyclic GMP + H2O → 3-GMP + H+  (cytosol)
   Genes: O79_RS0118005

5. Adenylate Kinase, EC 2.7.4.3
   AMP + ATP ⇌ 2 ADP  (cytosol)
   Genes: 1136218.3.2929_17.peg

6. adenylate kinase (Inorganic triphosphate), EC 2.7.4.3
   AMP + triphosphate(5-) ⇌ ADP + Diphosphate  (cytosol)
   Genes: O79_RS0114605 or WP_001220233.1

7. Adentylate Kinase (GTP), EC 2.7.4.10, 2.7.4.4
   AMP + GTP ⇌ ADP + GDP  (cytosol)
   Genes: 1136218.3.2929_17.peg

8. Adenylate Cyclase, EC 4.6.1.1
   ATP → 3,5-cyclic AMP(1-) + Diphosphate  (cytosol)
   Genes: (O79_RS0123400 or WP_000281680.1 or O79_RS0119315) or (WP_000281680.1 or O79_RS0123400 or O79_RS0119315)

9. 3, 5-Cyclic-Nucleotide Phosphodiesterase, EC 3.1.4.17, 3.1.4.53
   3,5-cyclic AMP(1-) + H2O → AMP + H+  (cytosol)
   Genes: O79_RS0119215

10. ADPribose Diphosphatase, EC 3.6.1.13
   ADPribose + H2O → AMP + 2 H+ + alpha-D-Ribose 5-phosphate  (cytosol)
   Genes: WP_000917117.1 or O79_RS0119225

11. AMP nucleosidase, EC 3.2.2.4
   AMP + H2O → Adenine + alpha-D-Ribose 5-phosphate  (cytosol)
   Genes: WP_001060231.1 or O79_RS0105100

12. adenine deaminase, EC 3.5.4.2
   Adenine + H2O + H+ → Hypoxanthine + Ammonium  (cytosol)
   Genes: O79_RS0122700 or WP_001065695.1

13. hypoxanthine dehydrogenase, EC 1.17.1.4
   H2O + Hypoxanthine + NAD+ → H+ + NADH + Xanthine  (cytosol)
   Genes: O79_RS0115530 or O79_RS0100620 or O79_RS0100615 or O79_RS0100610

14. Purine-Nucleoside Phosphorylase (Xanthosine), EC 2.4.2.-, 2.4.2.1
   phosphate + xanthosine ⇌ alpha-D-Ribose 1-phosphate + Xanthine  (cytosol)
   Genes: O79_RS0117090 or O79_RS0102850 or (WP_000084573.1 or WP_000224877.1)

15. Purine-Nucleoside Phosphorylase (Adenosine), EC 2.4.2.1
   Adenosine + phosphate ⇌ Adenine + alpha-D-Ribose 1-phosphate  (cytosol)
   Genes: O79_RS0117090 or O79_RS0102850 or (WP_000224877.1 or WP_000084573.1)

16. Ap4A hydrolase, EC 3.6.1.41
   P(1),P(4)-bis(5-adenosyl) tetraphosphate(4-) + H2O → 2 ADP + 2 H+  (cytosol)
   Genes: O79_RS0116770

17. 3, 5-Bisphosphate Nucleotidase, EC 3.1.3.7, 3.1.3.97
   H2O + adenosine 3,5-bismonophosphate(4-) → AMP + phosphate  (cytosol)
   Genes: O79_RS0118000

18. 3,5-Cyclic-nucleotide 5-nucleotidohydrolase
   3,5-Cyclic nucleotide + H2O ⇌ Nucleoside 5-phosphate  (cytosol)
   Genes: O79_RS0119215

19. ATPcytidine 5-Phosphotransferase, EC 2.7.1.213, 2.7.1.48
   ATP + Cytidine → ADP + CMP + H+  (cytosol)
   Genes: O79_RS0104600 or WP_001295424.1 or (O79_RS0100985 or WP_000808376.1)

20. cytidine kinase (GTP), EC 2.7.1.213, 2.7.1.48
   Cytidine + GTP → CMP + GDP + H+  (cytosol)
   Genes: O79_RS0104600 or WP_001295424.1 or (WP_000808376.1 or O79_RS0100985)

21. Cytidylate Kinase (CMP), EC 2.7.4.14, 2.7.4.25
   ATP + CMP ⇌ ADP + CDP  (cytosol)
   Genes: O79_RS0112285 or WP_000125016.1

22. adenylate kinase (CTP)
   AMP + CTP ⇌ ADP + CDP  (cytosol)
   Genes: 1136218.3.2929_17.peg

23. Nucleoside-Diphosphate Kinase (ATP:CDP), EC 2.7.4.6
   ATP + CDP ⇌ ADP + CTP  (cytosol)
   Genes: O79_RS0102315 or WP_000963837.1

24. dCTP deaminase, EC 3.5.4.13
   CTP + H2O + H+ → Ammonium + UTP  (cytosol)
   Genes: WP_001234767.1 or O79_RS0104605

25. CTP Synthase (NH3), EC 6.3.4.2
   ATP + Ammonium + UTP → ADP + CTP + 2 H+ + phosphate  (cytosol)
   Genes: O79_RS0101105 or (WP_000207685.1 or O79_RS0119905)

26. ribonucleoside-triphosphate reductase (CTP), EC 1.17.4.2
   CTP + Reduced thioredoxin → dCTP + H2O + Oxidized thioredoxin  (cytosol)
   Genes: O79_RS0117895

27. adenylate kinase (dCTP)
   AMP + dCTP ⇌ ADP + dCDP  (cytosol)
   Genes: 1136218.3.2929_17.peg

28. Cytidylate Kinase (dCMP), EC 2.7.4.13, 2.7.4.14, 2.7.4.25
   ATP + dCMP ⇌ ADP + dCDP  (cytosol)
   Genes: WP_000125016.1 or O79_RS0112285

29. Nucleoside-Diphosphate Kinase (ATP:dCDP), EC 2.7.4.6
   ATP + dCDP ⇌ ADP + dCTP  (cytosol)
   Genes: O79_RS0102315 or WP_000963837.1

30. dCTP deaminase, EC 3.5.4.13
   dCTP + H2O + H+ → dUTP + Ammonium  (cytosol)
   Genes: O79_RS0104605 or WP_001234767.1

31. adenylate kinase (dUTP)
   AMP + dUTP ⇌ ADP + dUDP  (cytosol)
   Genes: 1136218.3.2929_17.peg

32. Nucleoside-Diphosphate Kinase (ATP:dUDP), EC 2.7.4.6
   ATP + dUDP ⇌ ADP + dUTP  (cytosol)
   Genes: O79_RS0102315 or WP_000963837.1

33. ATP:dUMP Phosphotransferase, EC 3.2.1.18
   ATP + dUMP ⇌ ADP + dUDP  (cytosol)
   Genes: O79_RS0122380 or WP_001295237.1 or O79_RS0124870

34. UTPcytidine 5-phosphotransferase, EC 2.7.1.48
   Cytidine + UTP → CMP + H+ + UDP  (cytosol)
   Genes: O79_RS0104600 or WP_001295424.1 or (WP_000808376.1 or O79_RS0100985)

35. Nucleoside-Diphosphate Kinase (ATP:UDP), EC 2.7.4.6
   ATP + UDP ⇌ ADP + UTP  (cytosol)
   Genes: 1136218.3.478_16.peg

36. ribonucleoside-triphosphate reductase (UTP), EC 1.17.4.2
   Reduced thioredoxin + UTP → dUTP + H2O + Oxidized thioredoxin  (cytosol)
   Genes: O79_RS0117895

37. Uridine triphosphate:AMP phosphotransferase, EC 2.7.4.10
   AMP + UTP ⇌ ADP + UDP  (cytosol)
   Genes: 1136218.3.2929_17.peg

38. Ribonucleoside-Diphosphate Reductase (CDP), EC 1.17.4.1
   CDP + Reduced thioredoxin → dCDP + H2O + Oxidized thioredoxin  (cytosol)
   Genes: O79_RS0103800 or (O79_RS0101670 and O79_RS0101660 and O79_RS0101665) or O79_RS0103805

39. Deoxyguanylate Kinase (dGMP:ATP), EC 2.7.4.12, 2.7.4.13, 2.7.4.8
   ATP + dGMP ⇌ ADP + dGDP  (cytosol)
   Genes: (O79_RS0124870 or WP_001295237.1 or O79_RS0122380) or (O79_RS0124870 or WP_001295237.1 or O79_RS0122380)

40. adenylate kinase (dGTP)
   AMP + dGTP ⇌ ADP + dGDP  (cytosol)
   Genes: 1136218.3.2929_17.peg

41. Nucleoside-Diphosphate Kinase (ATP:dGDP), EC 2.7.4.6
   ATP + dGDP ⇌ ADP + dGTP  (cytosol)
   Genes: O79_RS0102315 or WP_000963837.1

42. Deoxyuridine Kinase (ATP:Deoxyuridine), EC 2.7.1.145, 2.7.1.21
   ATP + Deoxyuridine → ADP + dUMP + H+  (cytosol)
   Genes: (WP_000068079.1 or O79_RS0109820) or WP_001173673.1

43. Thymidylate Synthase, EC 2.1.1.45
   dUMP + 5,10-Methylenetetrahydrofolate → 7,8-Dihydrofolate + dTMP  (cytosol)
   Genes: 1136218.3.173_20.peg

44. DTMP Kinase, EC 2.7.4.12, 2.7.4.13, 2.7.4.9
   ATP + dTMP → ADP + dTDP  (cytosol)
   Genes: O79_RS0110425 or WP_001257000.1

45. adenylate kinase (dTTP)
   AMP + dTTP ⇌ ADP + dTDP  (cytosol)
   Genes: 1136218.3.2929_17.peg

46. Nucleoside-Diphosphate Kinase (ATP:dTDP), EC 2.7.4.6
   ATP + dTDP ⇌ ADP + dTTP  (cytosol)
   Genes: O79_RS0102315 or WP_000963837.1

47. Deoxyuridine Phosphorylase, EC 2.4.2.1, 2.4.2.2, 2.4.2.3, 2.4.2.4
   Deoxyuridine + phosphate ⇌ 2-Deoxy-D-ribose 1-phosphate + uracil  (cytosol)
   Genes: O79_RS0117090 or (WP_000224877.1 or WP_000084573.1)

48. guanosine-5-triphosphate,3-diphosphate diphosphatase, EC 3.6.1.40
   Guanosine 3-diphosphate 5-triphosphate + H2O → H+ + phosphate + Guanosine 3,5-bis(diphosphate)  (cytosol)
   Genes: WP_001384924.1 or O79_RS0123260

49. guanosine-3,5-bis(diphosphate) 3-diphosphatase, EC 3.1.7.2
   H2O + Guanosine 3,5-bis(diphosphate) → GDP + Diphosphate  (cytosol)
   Genes: O79_RS0122390 or O79_RS0101085

50. Inosine hydrolase, EC 3.2.2.8
   H2O + Inosine → Hypoxanthine + D-ribose  (cytosol)
   Genes: O79_RS0116870 or O79_RS0104135

51. Nucleoside-Diphosphate Kinase (ATP:GDP), EC 2.7.4.6
   ATP + GDP ⇌ ADP + GTP  (cytosol)
   Genes: O79_RS0102315 or WP_000963837.1

52. Nucleoside-Diphosphate Kinase (ATP:DIDP), EC 2.7.4.6
   ATP + dIDP ⇌ ADP + dITP(4-)  (cytosol)
   Genes: WP_000963837.1

53. ATP:nucleoside-phosphate phosphotransferase
   ATP + Nucleoside phosphate ⇌ ADP + Nucleoside diphosphate  (cytosol)
   Genes: O79_RS0124870 or WP_001295237.1 or O79_RS0122380

54. 5-Nucleotidase (dAMP), EC 3.1.3.5, 3.1.3.89
   dAMP(2-) + H2O → 2-deoxyadenosine + phosphate  (cytosol)
   Genes: O79_RS0114575

55. Deoxyadenosine Deaminase, EC 3.5.4.4
   2-deoxyadenosine + H2O + H+ → Deoxyinosine + Ammonium  (cytosol)
   Genes: O79_RS0107475 or WP_000567490.1

56. 5-Nucleotidase (AMP), EC 3.1.3.5
   AMP + H2O → Adenosine + phosphate  (cytosol)
   Genes: O79_RS0114575

57. Adenosine Kinase, EC 2.7.1.20, 2.7.1.74
   Adenosine + ATP → ADP + AMP + H+  (cytosol)
   Genes: O79_RS0116520 or WP_001269527.1

58. 5-Nucleotidase (dGMP), EC 3.1.3.5, 3.1.3.89
   dGMP + H2O → Deoxyguanosine + phosphate  (cytosol)
   Genes: O79_RS0114575

59. 3, 5-Cyclic-Nucleotide Phosphodiesterase, EC 3.1.4.17, 3.1.4.35
   3,5-cyclic GMP(1-) + H2O → GMP + H+  (cytosol)
   Genes: O79_RS0119215

60. Guanylate Kinase (GMP:ATP), EC 2.7.4.8
   ATP + GMP ⇌ ADP + GDP  (cytosol)
   Genes: (O79_RS0122380 or O79_RS0124870 or WP_001295237.1) or (O79_RS0124870 or WP_001295237.1 or O79_RS0122380)

61. guanylate kinase (GMPdATP), EC 2.7.4.8
   dATP + GMP ⇌ dADP + GDP  (cytosol)
   Genes: O79_RS0122380 or O79_RS0124870 or WP_001295237.1

62. adenylate kinase (dATP)
   AMP + dATP ⇌ ADP + dADP  (cytosol)
   Genes: 1136218.3.2929_17.peg

63. Nucleoside-Diphosphate Kinase (ATP:dADP), EC 2.7.4.6
   ATP + dADP ⇌ ADP + dATP  (cytosol)
   Genes: O79_RS0102315 or WP_000963837.1

64. ATP:AMP Phosphotransferase Ec:2.7.4.11
   ATP + dAMP(2-) ⇌ ADP + dADP  (cytosol)
   Genes: O79_RS0114605 or WP_001220233.1

65. GMP Reductase, EC 1.7.1.7
   GMP + 2 H+ + NADPH → IMP + NADP+ + Ammonium  (cytosol)
   Genes: 1136218.3.3330.peg

66. Adenylosuccinate Synthase, EC 6.3.4.4
   L-aspartate + GTP + IMP → N6-(1,2-Dicarboxyethyl)-AMP + GDP + 2 H+ + phosphate  (cytosol)
   Genes: 1136218.3.3685.peg

67. IMP Dehydrogenase, EC 1.1.1.205
   H2O + IMP + NAD+ → H+ + NADH + Xanthosine 5-phosphate  (cytosol)
   Genes: 1136218.3.491_19.peg

68. GMP Synthase, EC 6.3.5.2
   ATP + L-glutamine + H2O + Xanthosine 5-phosphate → AMP + L-glutamate + GMP + 2 H+ + Diphosphate  (cytosol)
   Genes: 1136218.3.490_17.peg

69. 5-Nucleotidase (GMP), EC 3.1.3.5
   GMP + H2O → Guanosine + phosphate  (cytosol)
   Genes: O79_RS0114575

70. Guanosine ribohydrolase, EC 3.2.2.1
   Guanosine + H2O → Guanine + D-ribose  (cytosol)
   Genes: O79_RS0104135 or O79_RS0116870

71. guanosine kinase, EC 2.7.1.73
   ATP + Guanosine → ADP + GMP + H+  (cytosol)
   Genes: O79_RS0114590

72. Guanosine Aminohydrolase, EC 3.5.4.15
   Guanosine + H2O + H+ ⇌ Ammonium + xanthosine  (cytosol)
   Genes: O79_RS0104790

73. Xanthosine hydrolase, EC 3.2.2.8
   H2O + xanthosine → D-ribose + Xanthine  (cytosol)
   Genes: O79_RS0104135 or O79_RS0116870

74. 5-Nucleotidase (XMP), EC 3.1.3.5
   H2O + Xanthosine 5-phosphate → phosphate + xanthosine  (cytosol)
   Genes: O79_RS0114575

75. Ribonucleoside-Diphosphate Reductase (ADP), EC 1.17.4.1
   ADP + Reduced thioredoxin → dADP + H2O + Oxidized thioredoxin  (cytosol)
   Genes: O79_RS0103800 or (O79_RS0101665 and O79_RS0101670 and O79_RS0101660) or O79_RS0103805

76. Ribonucleoside-Diphosphate Reductase (GDP), EC 1.17.4.1
   GDP + Reduced thioredoxin → dGDP + H2O + Oxidized thioredoxin  (cytosol)
   Genes: O79_RS0103800 or (O79_RS0101665 and O79_RS0101660 and O79_RS0101670) or O79_RS0103805

77. Ribonucleoside-Diphosphate Reductase (UDP), EC 1.17.4.1
   Reduced thioredoxin + UDP → dUDP + H2O + Oxidized thioredoxin  (cytosol)
   Genes: O79_RS0103800 or (O79_RS0101665 and O79_RS0101660 and O79_RS0101670) or O79_RS0103805

78. ribonucleoside-triphosphate reductase (ATP), EC 1.17.4.2
   ATP + Reduced thioredoxin → dATP + H2O + Oxidized thioredoxin  (cytosol)
   Genes: O79_RS0117895

79. ribonucleoside-triphosphate reductase (GTP), EC 1.17.4.2
   GTP + Reduced thioredoxin → dGTP + H2O + Oxidized thioredoxin  (cytosol)
   Genes: O79_RS0117895

80. Sulfate Adenylyltransferase, EC 2.7.7.4
   ATP + H+ + sulfate → 5-adenylyl sulfate(2-) + Diphosphate  (cytosol)
   Genes: 1136218.3.258_10.peg or 1136218.3.259_9.peg

81. Adenylyl-Sulfate Kinase, EC 2.7.1.25
   5-adenylyl sulfate(2-) + ATP → ADP + H+ + Phosphoadenosine phosphosulfate  (cytosol)
   Genes: 1136218.3.260.peg

82. Thymidine Kinase (ATP:Thymidine), EC 2.7.1.145, 2.7.1.21
   ATP + Thymidine → ADP + dTMP + H+  (cytosol)
   Genes: (O79_RS0109820 or WP_000068079.1) or WP_001173673.1

83. UMP Kinase, EC 2.7.4.14, 2.7.4.22, 2.7.4.4
   ATP + UMP ⇌ ADP + UDP  (cytosol)
   Genes: (WP_001220233.1 or O79_RS0114605) or (WP_001295237.1 or O79_RS0124870 or O79_RS0122380)

84. ITPcytidine 5-phosphotransferase, EC 2.7.4.14
   Cytidine + ITP(3-) → CMP + H+ + IDP(3-)  (cytosol)
   Genes: (O79_RS0112285 or WP_000125016.1) or (WP_000808376.1 or O79_RS0100985)

85. Nucleoside-Diphosphate Kinase (ATP:IDP), EC 2.7.4.6
   ATP + IDP(3-) ⇌ ADP + ITP(3-)  (cytosol)
   Genes: O79_RS0102315 or WP_000963837.1